One subsystem of Homo sapiens (matthiaskoenig/sbmlutils), a genome-scale metabolic model of Homo sapiens: 9 reactions and 14 genes.

- N-Acetyl-D-glucosamine <=> N-Acetyl-D-mannosamine in the cytosol. N-acetylglucosamine 2-epimerase (EC 5.1.3.8), encoded by Renbp_AT1.
- N-Acetylneuraminate <=> N-Acetyl-D-mannosamine + Pyruvate in the cytosol. N-Acetylneuraminate lyase (EC 4.1.3.3), encoded by Nans_AT1.
- N-Acetyl-D-mannosamine + ATP => N-Acetyl-D-mannosamine 6-phosphate + ADP + H+ in the cytosol. N-acetyl-D-mannosamine kinase (EC 2.7.1.60), encoded by Nagk_AT1.
- N-Acetyl-D-mannosamine 6-phosphate + H2O + Phosphoenolpyruvate => Acnamp c + Phosphate in the cytosol. N-Acetylneuraminate 9-phosphate pyruvate-lyase (pyruvate-phosphorylating) (EC 2.5.1.57), encoded by Nans_AT1.
- Acnamp c + H2O => N-Acetylneuraminate + Phosphate in the cytosol. N-Acetylneuraminate 9-phosphate phosphohydrolase (EC 3.1.3.29), encoded by Nanp_AT1.
- N-Acetyl-D-glucosamine + ATP => N-Acetyl-D-glucosamine 6-phosphate + ADP + H+ in the cytosol. N-acetylglucosamine kinase (EC 2.7.1.59), encoded by Nagk_AT1.
- N-Acetyl-D-glucosamine 6-phosphate + H2O => Acetate + D-Glucosamine 6-phosphate in the cytosol. N-acetylglucosamine-6-phosphate deacetylase (EC 3.5.1.25), encoded by Cgi_14_AT1.
- D-Glucosamine 6-phosphate + H2O => D-Fructose 6-phosphate + Ammonium in the cytosol. Glucosamine-6-phosphate deaminase (EC 3.5.99.6), encoded by Gnpda1_AT1.
- ATP + D-Glucosamine => ADP + D-Glucosamine 6-phosphate + H+ in the cytosol. Hexokinase (D-glucosamine:ATP) (EC 2.7.1.1, 2.7.1.8), encoded by Hk3_AT1 or Hk2_AT1 or Hk1_AT5 or Hk1_AT3 or Hk1_AT2 or Flj22761_AT1 or Hk1_AT4 or Hk1_AT1.

Genes: Renbp_AT1, Nagk_AT1, Nans_AT1, Nanp_AT1, Cgi_14_AT1, Gnpda1_AT1, Hk3_AT1, Hk2_AT1, Hk1_AT5, Hk1_AT3, Hk1_AT2, Flj22761_AT1, Hk1_AT4, Hk1_AT1

Subsystem: Aminosugar Metabolism